C_comes_ATCC27758 (cumbof/muODE): L-alanine degradation I
Organism: an organism or community that the file does not name
6 reactions and 1 gene.

1. alanine racemase, EC 5.1.1.10, 5.1.1.1
   L-Alanine <-> D-Alanine  (cytosol)
   Genes: NZ_DS499516_1_235

2. glutamine racemase, EC 5.1.1.10, 5.1.1.1
   L-Glutamine <-> D-Glutamine  (cytosol)
   Genes: NZ_DS499516_1_235

3. serine racemase, EC 5.1.1.10, 5.1.1.1
   L-Serine <-> D-Serine  (cytosol)
   Genes: NZ_DS499516_1_235

4. ornithine racemase, EC 5.1.1.10, 5.1.1.1
   Ornithine <-> D-Ornithine  (cytosol)
   Genes: NZ_DS499516_1_235

5. 2-Amino-3-mercaptopropionic acid racemase, EC 5.1.1.10, 5.1.1.1
   L-Cysteine <-> D-Cysteine  (cytosol)
   Genes: NZ_DS499516_1_235

6. amino-acid racemase, EC 5.1.1.10, 5.1.1.1
   L-Amino acid <-> D-Amino acid  (cytosol)
   Genes: NZ_DS499516_1_235